One subsystem of SRR9220478.asm1 (Gibbons-Lab/2021_microbiome_course_data), a genome-scale metabolic model of an organism or community that the file does not name: 3 reactions and 2 genes.
The model file names no subsystems; reactions are grouped by the subsystem or pathway that their identifiers have in BiGG, VMH, KEGG or MetaCyc, so a group may be only a fragment of its pathway.

1. Cellulose synthase  UDP forming
   H2O [cytosol] + 4 UDPglucose [cytosol] → Cellulose (n=4 repeating units) [periplasm] + 4 H+ [cytosol] + 4 UDP [cytosol]
   Genes: k141_14_18

2. Endo 1 4 D glucanase cellolose
   Cellulose (n=4 repeating units) + H2O → 2 Cellobiose  (periplasm)

3. Beta glucosidase  periplasmic
   Cellobiose + H2O → 2 D-Glucose  (periplasm)
   Genes: k141_37_254

Subsystem: Cell Envelope Biosynthesis, Cellulose Metabolism